446043.0 (lanl/friendlyNets): Glycine, serine and threonine metabolism
Organism: uncultured Lachnospira sp.
18 reactions and 22 genes.
The model file names no subsystems; reactions are grouped by the subsystem or pathway that their identifiers have in BiGG, VMH, KEGG or MetaCyc, so a group may be only a fragment of its pathway.

- ATP + L-Aspartate ⇌ 4-Phospho-L-aspartate + ADP in the cytosol. ATP:L-aspartate 4-phosphotransferase (EC 2.7.2.4), encoded by SCJ64705.1 or SCJ64962.1.
- NADPH + H+ + 4-Phospho-L-aspartate → NADP + Phosphate + L-Aspartate4-semialdehyde in the cytosol. L-Aspartate-4-semialdehyde:NADP+ oxidoreductase (phosphorylating) (EC 1.2.1.11), encoded by SCJ07461.1.
- L-Homoserine + NAD ⇌ NADH + H+ + L-Aspartate4-semialdehyde in the cytosol. L-Homoserine:NAD+ oxidoreductase (EC 1.1.1.3), encoded by SCJ83513.1.
- NADP + L-Homoserine ⇌ NADPH + H+ + L-Aspartate4-semialdehyde in the cytosol. L-Homoserine:NADP+ oxidoreductase (EC 1.1.1.3), encoded by SCJ83513.1.
- Glycerate + ATP → 3-Phosphoglycerate + ADP + H+ in the cytosol. ATP:(R)-glycerate 3-phosphotransferase (EC 2.7.1.31), encoded by SCJ84462.1 or SCI91271.1.
- NAD + 3-Phosphoglycerate ⇌ 3-Phosphonooxypyruvate + NADH + H+ in the cytosol. 3-Phospho-D-glycerate:NAD+ 2-oxidoreductase (EC 1.1.1.95), encoded by SCI91398.1 or SCJ73780.1 or SCJ06067.1 or SCJ77695.1.
- 2-Oxoglutarate + phosphoserine ⇌ L-Glutamate + 3-Phosphonooxypyruvate in the cytosol. 3-Phosphoserine:2-oxoglutarate aminotransferase (EC 2.6.1.52), encoded by SCJ06100.1.
- ATP + L-Homoserine → O-Phospho-L-homoserine + ADP + H+ in the cytosol. ATP:L-homoserine O-phosphotransferase (EC 2.7.1.39), encoded by SCJ44364.1.
- H2O + O-Phospho-L-homoserine → Phosphate + L-Threonine in the cytosol. O-phospho-L-homoserine phosphate-lyase (adding water;L-threonine-forming) (EC 4.2.3.1, 4.2.99.2), encoded by SCJ21126.1.
- L-Threonine → 2-Oxobutyrate + NH3 in the cytosol. L-threonine ammonia-lyase (2-oxobutanoate-forming) (EC 4.3.1.19), encoded by SCJ45745.1.
- L-Threonine ⇌ Glycine + Acetaldehyde in the cytosol. L-threonine acetaldehyde-lyase (glycine-forming) (EC 4.1.2.5), encoded by SCJ44745.1.
- H2O + Glycine + 5-10-Methylenetetrahydrofolate ⇌ Tetrahydrofolate + L-Serine in the cytosol. 5,10-Methylenetetrahydrofolate:glycine hydroxymethyltransferase (EC 2.1.2.1), encoded by SCI90508.1.
- L-Serine → Pyruvate + NH3 in the cytosol. L-serine ammonia-lyase (EC 4.2.1.13, 4.3.1.17, 4.3.1.19), encoded by (SCJ23788.1 and SCJ23835.1) or SCJ45745.1.
- L-Serine + Indoleglycerol phosphate → H2O + L-Tryptophan + Glyceraldehyde3-phosphate in the cytosol. L-serine hydro-lyase [adding 1-C-(indol-3-yl)glycerol 3-phosphate; L-tryptophan and glyceraldehyde-3-phosphate-forming] (EC 4.2.1.20), encoded by (SCJ87608.1 or SCJ88982.1) and (SCJ87599.1 or SCJ88975.1).
- L-Serine + Homocysteine → H2O + (2R)-2-azaniumyl-4-{[(2R)-2-azaniumyl-2-carboxylatoethyl]sulfanyl}butanoate in the cytosol. L-serine hydro-lyase (adding homocysteine; L-cystathionine-forming) (EC 4.2.1.22), no gene assigned.
- L-Allothreonine ⇌ Glycine + Acetaldehyde in the cytosol. L-Allothreonine acetaldehyde-lyase (EC 4.1.2.48, 4.1.2.49, 4.1.2.5), encoded by SCJ44745.1.
- Glycine + H+ + Succinyl-CoA → CoA + CO2 + 5-Aminolevulinate in the cytosol. Succinyl-CoA:glycine C-succinyl-transferase(decarboxylating) (EC 2.3.1.37), no gene assigned.
- phosphoserine + H2O → Phosphate + L-Serine in the cytosol. O-phospho-L-serine phosphohydrolase (EC 3.1.3.3), encoded by SCJ44364.1.